One subsystem of AGORA2 Staphylococcus aureus subsp aureus VRS7, a genome-scale metabolic model of Staphylococcus aureus subsp aureus VRS7, version 2.01: 6 reactions and 6 genes.

1. D-Fructose 1-Phosphate D-Glyceraldehyde-3-Phosphate-Lyase, EC 4.1.2.13
   D-Fructose 1-phosphate <-> Dihydroxyacetone phosphate + D-Glyceraldehyde  (cytosol)
   Genes: MQM_RS15650

2. Hexokinase (D-Mannose:ATP), EC 2.7.1.1, 2.7.1.7
   ATP + D-Mannose -> ADP + H+ + D-Mannose 6-phosphate  (cytosol)

3. Mannose-6-Phosphate Isomerase, EC 5.3.1.8
   D-Mannose 6-phosphate <-> D-Fructose 6-phosphate  (cytosol)
   Genes: MQM_RS18450 or MQM_RS15745

4. mannitol-1-phosphate 5-dehydrogenase, EC 1.1.1.17
   D-Mannitol 1-phosphate + NAD+ <-> D-Fructose 6-phosphate + H+ + NADH  (cytosol)
   Genes: MQM_RS15805

5. Phosphomannomutase, EC 5.4.2.8
   D-Mannose 1-phosphate <-> D-Mannose 6-phosphate  (cytosol)
   Genes: MQM_RS17595

6. Hexokinase (D-Fructose:ATP), EC 2.7.1.1, 2.7.1.4
   ATP + D-Fructose -> ADP + D-Fructose 6-phosphate + H+  (cytosol)
   Genes: MQM_RS15190

Subsystem: Fructose and mannose metabolism